AGORA2 Clostridium hathewayi DSM 13479: Purine catabolism
Organism: Clostridium hathewayi DSM 13479
12 reactions and 23 genes.

reaction | equation | compartment | EC | gene rule | PMID
5AIZCDC: 5aizc decarboxylase | 5-amino-1-(5-phospho-D-ribosyl)imidazole-4-carboxylate + H+ => 5-amino-1-(5-phospho-D-ribosyl)imidazole + CO2 | cytosol | 4.1.1.21 | (g.26553.CDS.6154 and unknown gene) or g.26553.CDS.6154 | -
ADA: Adenosine Deaminase | Adenosine + H2O + H+ => Inosine + Ammonium | cytosol | 3.5.4.4 | g.26553.CDS.2856 or g.26553.CDS.2170 | -
PUNP5: Purine-Nucleoside Phosphorylase (Inosine) | Inosine + phosphate <=> Hypoxanthine + alpha-D-Ribose 1-phosphate | cytosol | 2.4.2.1, 2.4.2.15 | g.26553.CDS.212 or g.26553.CDS.403 | -
PUNP6: Purine-Nucleoside Phosphorylase (Deoxyinosine) | Deoxyinosine + phosphate <=> 2-Deoxy-D-ribose 1-phosphate + Hypoxanthine | cytosol | 2.4.2.1, 2.4.2.4 | g.26553.CDS.403 or g.26553.CDS.212 | -
PUNP2: Purine-Nucleoside Phosphorylase (Deoxyadenosine) | 2-deoxyadenosine + phosphate <=> 2-Deoxy-D-ribose 1-phosphate + Adenine | cytosol | 2.4.2.1 | g.26553.CDS.403 or g.26553.CDS.212 | -
PUNP4: Purine-Nucleoside Phosphorylase (Deoxyguanosine) | Deoxyguanosine + phosphate <=> 2-Deoxy-D-ribose 1-phosphate + Guanine | cytosol | 2.4.2.1, 2.4.2.4 | g.26553.CDS.212 or g.26553.CDS.403 | -
GUAD: Guanine Deaminase | Guanine + H2O + H+ => Ammonium + Xanthine | cytosol | 3.5.4.3 | (g.26553.CDS.1785 or g.26553.CDS.1437) or (g.26553.CDS.2170 or g.26553.CDS.2856) | -
XPPT: xanthine phosphoribosyltransferase | 5-Phospho-alpha-D-ribose 1-diphosphate + Xanthine => Diphosphate + Xanthosine 5-phosphate | cytosol | 2.4.2.22, 2.4.2.8 | g.26553.CDS.417 or g.26553.CDS.906 | -
r0502: Xanthine:NAD+ Oxidoreductase | H2O + NAD+ + Xanthine => H+ + NADH + Urate | cytosol | 1.17.1.4 | g.26553.CDS.8 or ((g.26553.CDS.569 or g.26553.CDS.1539 or g.26553.CDS.2778) and (g.26553.CDS.1904 or g.26553.CDS.724) and g.26553.CDS.1055) | -
PUNP3: Purine-Nucleoside Phosphorylase (Guanosine) | Guanosine + phosphate <=> Guanine + alpha-D-Ribose 1-phosphate | cytosol | 2.4.2.1, 2.4.2.15 | g.26553.CDS.403 or g.26553.CDS.212 | -
ADNUC: adenosine hydrolase | Adenosine + H2O => Adenine + D-ribose | cytosol | 3.2.2.8 | (g.26553.CDS.3580 or g.26553.CDS.3078 or g.26553.CDS.1432 or g.26553.CDS.1190 or g.26553.CDS.3654) or g.26553.CDS.2683 | -
NTD11: 5-Nucleotidase (IMP) | H2O + IMP => Inosine + phosphate | cytosol | 3.1.3.5, 3.1.3.99 | g.26553.CDS.4608 | -

Genes: g.26553.CDS.6154, g.26553.CDS.2856, g.26553.CDS.2170, g.26553.CDS.3580, g.26553.CDS.3078, g.26553.CDS.1432, g.26553.CDS.1190, g.26553.CDS.3654, g.26553.CDS.2683, g.26553.CDS.1785, g.26553.CDS.1437, g.26553.CDS.4608, g.26553.CDS.403, g.26553.CDS.212, g.26553.CDS.417, g.26553.CDS.906, g.26553.CDS.8, g.26553.CDS.569, g.26553.CDS.1539, g.26553.CDS.2778, g.26553.CDS.1904, g.26553.CDS.724, g.26553.CDS.1055